One subsystem of Escherichia coli K12 SEED model (ModelSEED/ProjectNotebooks), a genome-scale metabolic model of Escherichia coli K-12: 19 reactions and 5 genes.
The model file names no subsystems; reactions are grouped by the subsystem or pathway that their identifiers have in BiGG, VMH, KEGG or MetaCyc, so a group may be only a fragment of its pathway.

reaction | equation | compartment | EC | gene rule | PMID
(S)-Hydroxyhexanoyl-CoA hydro-lyase | (S)-Hydroxyhexanoyl-CoA <=> H2O + (2E)-Hexenoyl-CoA | cytosol | 4.2.1.17 | (peg.3772) or (peg.2314) | -
(S)-Hydroxyoctanoyl-CoA hydro-lyase | (S)-Hydroxyoctanoyl-CoA <=> H2O + (2E)-Octenoyl-CoA | cytosol | 4.2.1.17 | (peg.3772) or (peg.2314) | -
(S)-Hydroxydecanoyl-CoA hydro-lyase | (S)-Hydroxydecanoyl-CoA <=> H2O + (2E)-Decenoyl-CoA | cytosol | 4.2.1.17 | (peg.3772) or (peg.2314) | -
(S)-3-Hydroxydodecanoyl-CoA hydro-lyase | (S)-3-Hydroxydodecanoyl-CoA <=> H2O + (2E)-Dodecenoyl-CoA | cytosol | 4.2.1.17 | (peg.3772) or (peg.2314) | -
(S)-3-Hydroxytetradecanoyl-CoA hydro-lyase | (S)-3-Hydroxytetradecanoyl-CoA <=> H2O + (2E)-Tetradecenoyl-CoA | cytosol | 4.2.1.17 | (peg.3772) or (peg.2314) | -
(S)-3-Hydroxyhexadecanoyl-CoA hydro-lyase | (S)-3-Hydroxyhexadecanoyl-CoA <=> H2O + (2E)-Hexadecenoyl-CoA | cytosol | 4.2.1.17 | (peg.3772) or (peg.2314) | -
Palmitoyl-CoA hydrolase | H2O + Palmitoyl-CoA => CoA + H+ + Palmitate | cytosol | 3.1.2.2 | peg.449 | -
(S)-Hydroxyhexanoyl-CoA:NAD+ oxidoreductase | NAD + (S)-Hydroxyhexanoyl-CoA => NADH + H+ + 3-Oxohexanoyl-CoA | cytosol | 1.1.1.35 | (peg.3772) or (peg.2314) | -
Acetyl-CoA:acetyl-CoA C-acetyltransferase | CoA + 3-Oxohexanoyl-CoA => Acetyl-CoA + Butyryl-CoA | cytosol | 2.3.1.9 | (peg.3771) or (peg.2315) | -
(S)-Hydroxyoctanoyl-CoA:NAD+ oxidoreductase | NAD + (S)-Hydroxyoctanoyl-CoA => NADH + H+ + 3-Oxooctanoyl-CoA | cytosol | 1.1.1.35 | (peg.3772) or (peg.2314) | -
Hexanoyl-CoA:acetyl-CoA C-acyltransferase | CoA + 3-Oxooctanoyl-CoA => Acetyl-CoA + Hexanoyl-CoA | cytosol | 2.3.1.16 | (peg.3771) or (peg.2315) | -
(S)-Hydroxydecanoyl-CoA:NAD+ oxidoreductase | NAD + (S)-Hydroxydecanoyl-CoA => NADH + H+ + 3-Oxodecanoyl-CoA | cytosol | 1.1.1.35 | (peg.3772) or (peg.2314) | -
Octanoyl-CoA:acetyl-CoA C-acyltransferase | CoA + 3-Oxodecanoyl-CoA => Acetyl-CoA + Octanoyl-CoA | cytosol | 2.3.1.16 | (peg.3771) or (peg.2315) | -
(S)-3-Hydroxydodecanoyl-CoA:NAD+ oxidoreductase | NAD + (S)-3-Hydroxydodecanoyl-CoA => NADH + H+ + 3-Oxododecanoyl-CoA | cytosol | 1.1.1.35 | (peg.3772) or (peg.2314) | -
Decanoyl-CoA:acetyl-CoA C-acyltransferase | CoA + 3-Oxododecanoyl-CoA => Acetyl-CoA + Decanoyl-CoA | cytosol | 2.3.1.16 | (peg.3771) or (peg.2315) | -
(S)-3-Hydroxytetradecanoyl-CoA:NAD+ oxidoreductase | NAD + (S)-3-Hydroxytetradecanoyl-CoA => NADH + H+ + 3-Oxotetradecanoyl-CoA | cytosol | 1.1.1.35 | (peg.3772) or (peg.2314) | -
Lauroyl-CoA:acetyl-CoA C-acyltransferase | CoA + 3-Oxotetradecanoyl-CoA => Acetyl-CoA + Lauroyl-CoA | cytosol | 2.3.1.16 | (peg.3771) or (peg.2315) | -
(S)-3-Hydroxyhexadecanoyl-CoA:NAD+ oxidoreductase | NAD + (S)-3-Hydroxyhexadecanoyl-CoA => NADH + H+ + 3-Oxopalmitoyl-CoA | cytosol | 1.1.1.35 | (peg.3772) or (peg.2314) | -
myristoyl-CoA:acetylCoA C-myristoyltransferase | CoA + 3-Oxopalmitoyl-CoA => Acetyl-CoA + Myristoyl-CoA | cytosol | 2.3.1.16 | (peg.3771) or (peg.2315) | -

Genes: peg.3772, peg.2314, peg.449, peg.3771, peg.2315

Subsystem: Fatty acid elongation